Alanine, aspartate and glutamate metabolism in an organism or community that the file does not name
Subsystem of 1496.3073.PATRIC.KEGGprot.bhi (csbl/cdifficile_diet_interactions), a genome-scale metabolic model of an organism or community that the file does not name. It holds 19 reactions and 37 genes.
The model file names no subsystems; reactions are grouped by the subsystem or pathway that their identifiers have in BiGG, VMH, KEGG or MetaCyc, so a group may be only a fragment of its pathway.
Gene identifiers with a prefix, such as pdc:CDIF630_03000, appear to be sequence matches in KEGG and can belong to other species.

reaction | equation | compartment | EC | gene rule | PMID
rxn24177_c: 2-Oxosuccinamate amidohydrolase | 2-Oxosuccinamate + H2O ⇌ Oxaloacetate + NH3 | cytosol | 3.5.1.-, 3.5.1.3 | pdc:CDIF630_03000 or pdc:CDIF630_00615 | -
rxn31885_c: 2-Oxoglutaramate amidohydrolase | 2-Oxoglutaramate + H2O ⇌ NH3 + 2-Oxoglutarate | cytosol | 3.5.1.-, 3.5.1.111, 3.5.1.3 | pdc:CDIF630_03000 or pdc:CDIF630_00615 | -
rxn27867_c: Gaba Transaminase | GABA + 2-Oxoglutarate ⇌ 4-Oxobutanoate + L-Glutamate | cytosol | 2.6.1.19 | cdf:CD630_21580 | -
rxn19827_c: L-Glutamate:NAD+ oxidoreductase (deaminating) | H2O + NAD + L-Glutamate ⇌ NADH + NH3 + 2-Oxoglutarate + H+ | cytosol | 1.4.1.2, 1.4.1.3, 1.4.1.4 | cdf:CD630_01790 | -
rxn27889_c: GOGAT | NADP + 2 L-Glutamate ⇌ NADPH + 2-Oxoglutarate + L-Glutamine + H+ | cytosol | 1.4.1.13 | phx:KGNDJEFE_01414 or fva:FV113G1_09890 or cdf:CD630_15370 or rev:HUE57_11660 | -
rxn27887_c: Glutamate Dehydrogenase 2 | H2O + NADP + L-Glutamate ⇌ NADPH + NH3 + 2-Oxoglutarate + H+ | cytosol | 1.4.1.3, 1.4.1.4 | phx:KGNDJEFE_01414 or mbj:KQ51_01037 or fva:FV113G1_09890 or cdf:CD630_15370 or rev:HUE57_11660 | -
rxn30680_c: GLUN | H2O + L-Glutamine → NH3 + L-Glutamate | cytosol | 3.5.1.2, 3.5.1.38, 6.3.5.4 | cdf:CD630_35880 or cdf:CD630_35900 or hht:F506_08165 or cdf:CD630_35890 or cdf:CD630_35910 or haxi:HAALTHF_04080n or cdf:CD630_05580 | -
rxn19836_c: Glutamate-Ammonia Ligase | ATP + NH3 + L-Glutamate → ADP + Phosphate + L-Glutamine + H+ | cytosol | 6.3.1.2 | cdf:CD630_13430 | -
rxn38046_c: AS | L-Aspartate + H2O + ATP + L-Glutamine → AMP + L-Asparagine + PPi + L-Glutamate + 2 H+ | cytosol | 6.3.5.4 | cdc:CD196_0376 or cdf:CD630_16320 | -
rxn32371_c: Glucosamine--Fructose-6-Phosphate Aminotransferase (Isomerizing) | L-Glutamine + D-fructose-6-phosphate ⇌ L-Glutamate + D-Glucosamine phosphate | cytosol | 2.6.1.16 | mas:Mahau_0167 or cdf:CD630_01200 or bprl:CL2_10100 | -
rxn30618_c: ASNN | H2O + L-Asparagine → NH3 + L-Aspartate | cytosol | 3.5.1.1, 3.5.1.38 | lec:LGMK_02530 or hht:F506_08165 or cdf:CD630_25160 or oan:Oant_0630 | -
rxn00279_c: L-Aspartate 4-Carboxy-Lyase (L-Alanine-Forming) | L-Aspartate + H+ → CO2 + L-Alanine | cytosol | 4.1.1.12 | cdf:CD630_25150 | -
rxn32557_c: Alanine--Glyoxylate Aminotransferase | L-Alanine + Glyoxalate ⇌ Pyruvate + Glycine | cytosol | 2.6.1.44 | pcl:Pcal_1612 or cex:CSE_12940 | -
rxn00347_c: L-Aspartate ammonia-lyase | L-Aspartate ⇌ NH3 + Fumarate | cytosol | 3.5.1.38, 4.3.1.1 | slr:L21SP2_1966 or nev:NTE_00759 or caby:Cabys_2095 | -
rxn27716_c: 2-(Nomega-L-arginino)succinate arginine-lyase (fumarate-forming) | L-Argininosuccinate ⇌ L-Arginine + Fumarate | cytosol | 4.3.2.1 | cdf:CD630_25000 | -
rxn00340_c: L-Aspartate:ammonia ligase (AMP-forming) | ATP + NH3 + L-Aspartate → PPi + AMP + 2 H+ + L-Asparagine | cytosol | 6.3.1.1, 6.3.5.4 | cdf:CD630_26950 | -
rxn00348_c: Aspartate Racemase | L-Aspartate ⇌ D-Aspartate | cytosol | 5.1.1.13 | cdf:CD630_22540 or cdf:CD630_20280 | -
rxn27717_c: ARGSS | ATP + L-Aspartate + Citrulline → L-Argininosuccinate + PPi + AMP + 2 H+ | cytosol | 6.3.4.5 | cdf:CD630_17850 | -
rxn32053_c: L-ASPARTATE-OXIDASE-RXN | H2O + O2 + L-Aspartate → NH3 + H2O2 + Oxaloacetate | cytosol | 1.4.3.16, 1.4.3.2 | cdf:CD630_23710 | -